Artificial reactions in Homo sapiens
Subsystem of ecModel (SysBioChalmers/EnzymeConstrained_humanModels), a genome-scale metabolic model of Homo sapiens. It holds 9 reactions.

1. HMR_9725
   NADP+ [cytosol] + NADPH [nucleus] → NADP+ [nucleus] + NADPH [cytosol]

2. vitaminA
   11-cis-retinol [cytosol] + 18-hydroxy-all-trans-retinoate [cytosol] + 18-hydroxy-all-trans-retinoate [endoplasmic reticulum] + 4-hydroxyvitamin A1 [cytosol] + 4-hydroxyvitamin A1 [endoplasmic reticulum] + 4-OH-13-cis-retinal [cytosol] + 4-OH-13-cis-retinal [endoplasmic reticulum] + 4-OH-retinal [cytosol] + 4-OH-retinal [endoplasmic reticulum] + 4-oxo-13-cis-retinoate [endoplasmic reticulum] + 4-oxo-9-cis-retinal [cytosol] + 4-oxo-9-cis-retinal [endoplasmic reticulum] + 4-oxo-9-cis-retinoyl-beta-glucuronide [cytosol] + 4-oxo-9-cis-retinoyl-beta-glucuronide [endoplasmic reticulum] + 4-oxo-all-trans-retinoate [cytosol] + 4-oxo-all-trans-retinoate [endoplasmic reticulum] + 4-oxoretinol [cytosol] + 5,8-epoxy-13-cis-retinoate [cytosol] + 9-cis-retinol [cytosol] + N-retinylidene-N-retinylethanolamine [cytosol] → vitamin A derivatives [cytosol]

3. cofactors_vitamins
   N6-(lipoyl)lysine [cytosol] + biotin [cytosol] + CoA [cytosol] + cobamide-coenzyme [mitochondria] + cytochrome-C [mitochondria] + FADH2 [cytosol] + L-carnitine [cytosol] + NADH [cytosol] + NADPH [cytosol] + riboflavin [cytosol] + tetrahydrobiopterin [cytosol] + THF [cytosol] + ubiquinol [mitochondria] + 0.1 vitamin A derivatives [cytosol] + 0.1 vitamin D derivatives [cytosol] + 0.1 vitamin E derivatives [cytosol] → cofactors and vitamins [cytosol]

4. biomass_components
   alanine [cytosol] + arginine [cytosol] + asparagine [cytosol] + aspartate [cytosol] + cholesterol [cytosol] + cholesterol-ester pool [endoplasmic reticulum] + CL pool [cytosol] + cysteine [cytosol] + DNA [nucleus] + DNA-5-methylcytosine [nucleus] + glutamate [cytosol] + glutamine [cytosol] + glycine [cytosol] + histidine [cytosol] + isoleucine [cytosol] + leucine [cytosol] + lipid droplet [cytosol] + lysine [cytosol] + methionine [cytosol] + phenylalanine [cytosol] + phosphatidate-LD-TAG pool [cytosol] + PI pool [cytosol] + proline [cytosol] + RNA [cytosol] + serine [cytosol] + SM pool [cytosol] + threonine [cytosol] + tryptophan [cytosol] + tyrosine [cytosol] + valine [cytosol] + glycogen [cytosol] + cofactors and vitamins [cytosol] → biomass [cytosol]

5. vitaminD
   24-oxo-1alpha,23,25-trihydroxyvitamin D3 [cytosol] + 24-oxo-1alpha,23,25-trihydroxyvitamin D3 [mitochondria] + 25-hydroxyvitamin D3-26,23-lactone [cytosol] + 25-hydroxyvitamin D3-26,23-lactone [mitochondria] → vitamin D derivatives [cytosol]

6. vitaminE
   3-carboxy-alpha-chromanol + gamma-CEHC-glucuronide → vitamin E derivatives  (cytosol)

7. HMR_10017
   ATP + 0.1914 margaric acid + 0.1001 myristic acid + 0.0825 oleate + 1.0027 palmitate + 0.3868 pentadecylic acid + sn-glycerol-3-phosphate + 0.2365 stearate → AMP + PPi + phosphatidate  (cytosol)

8. biomass_HepG2
   150 ATP [cytosol] + 0.04 cholesterol [cytosol] + 0.09 DNA [nucleus] + 150 H2O [cytosol] + 0.11 RNA [cytosol] + 0.02 glycogen [cytosol] + 0.05 fatty acid pool [cytosol] + 0.01 heparan sulfate [cytosol] + 0.557 metabolite pool [cytosol] + 0.12 phosphatidyl pool [cytosol] + 4.71 protein pool [cytosol] → 150 ADP [cytosol] + 150 Pi [cytosol] + biomass [cytosol]

9. (reversible) (HMR_9725_REV)
   NADP+ [nucleus] + NADPH [cytosol] → NADP+ [cytosol] + NADPH [nucleus]